Prevotella ruminicola (ewi-byte/CowmunityModel): Streptomycin biosynthesis
Organism: an organism or community that the file does not name
4 reactions and 5 genes.
The model file names no subsystems; reactions are grouped by the subsystem or pathway that their identifiers have in BiGG, VMH, KEGG or MetaCyc, so a group may be only a fragment of its pathway.

reaction | equation | compartment | EC | gene rule | PMID
rxn01675_c0: dTTP:alpha-D-glucose-1-phosphate thymidylyltransferase | Glucose-1-phosphate + TTP <=> PPi + dTDPglucose | cytosol_0 | 2.7.7.24 | fig|81582.3.peg.2259 | -
rxn01997_c0: dTDPglucose 4,6-hydro-lyase | dTDPglucose => H2O + dTDP-4-oxo-6-deoxy-D-glucose | cytosol_0 | 4.2.1.46 | fig|81582.3.peg.1527 or fig|81582.3.peg.831 | -
rxn02000_c0: dTDP-4-dehydro-6-deoxy-D-glucose 3,5-epimerase | dTDP-4-oxo-6-deoxy-D-glucose <=> dTDP-4-oxo-L-rhamnose | cytosol_0 | 5.1.3.13 | fig|81582.3.peg.1798 | -
rxn02003_c0: dTDP-6-deoxy-L-mannose:NADP+ 4-oxidoreductase | NADP + dTDP-rhamnose <=> NADPH + H+ + dTDP-4-oxo-L-rhamnose | cytosol_0 | 1.1.1.133 | fig|81582.3.peg.2268 or fig|81582.3.peg.2268 | -